One subsystem of KBase model GCF_000214155.1, a genome-scale metabolic model of Mycobacterium sinensis: 9 reactions and 14 genes.
The model file names no subsystems; reactions are grouped by the subsystem or pathway that their identifiers have in BiGG, VMH, KEGG or MetaCyc, so a group may be only a fragment of its pathway.

reaction | equation | compartment | EC | gene rule | PMID
(S)-Lactate:ferricytochrome-c 2-oxidoreductase | 2 Cytochrome c3+ + L-Lactate <-> Pyruvate + 2 H+ + 2 Cytochrome c2+ | cytosol | 1.1.2.3 | JDM601_RS09900 | -
Pyruvate:oxygen 2-oxidoreductase (phosphorylating) | O2 + Phosphate + Pyruvate + H+ -> CO2 + H2O2 + Acetylphosphate | cytosol | 1.2.3.3 | JDM601_RS15435 | -
Acetyl phosphate phosphohydrolase | H2O + Acetylphosphate -> Phosphate + Acetate + H+ | cytosol | 3.6.1.7 | JDM601_RS13320 | -
ATP:pyruvate,water phosphotransferase | H2O + ATP + Pyruvate -> Phosphate + AMP + Phosphoenolpyruvate + 3 H+ | cytosol | 2.7.9.2 | JDM601_RS18850 and JDM601_RS19020 and JDM601_RS19130 | -
ATP:pyruvate,phosphate phosphotransferase | ATP + Phosphate + Pyruvate <-> PPi + AMP + Phosphoenolpyruvate + 2 H+ | cytosol | 2.7.9.1 | JDM601_RS19060 and JDM601_RS18775 and JDM601_RS18760 | -
(R)-S-Lactoylglutathione hydrolase | H2O + (R)-S-Lactoylglutathione -> GSH + H+ + D-Lactate | cytosol | 3.1.2.6 | JDM601_RS11905 | -
acetyl-CoA:glyoxylate C-acetyltransferase (thioester-hydrolysing, carboxymethyl-forming) | H2O + Acetyl-CoA + Glyoxalate -> CoA + H+ + L-Malate | cytosol | 2.3.3.9, 4.1.3.2 | JDM601_RS09755 | -
(S)-Malate:(acceptor) oxidoreductase | FAD + H+ + L-Malate <-> Oxaloacetate + FADH2 | cytosol | 1.1.5.4 | JDM601_RS12935 | -
(S)-malate:NAD+ oxidoreductase (decarboxylating) | NAD + L-Malate -> NADH + CO2 + Pyruvate | cytosol | 1.1.1.38, 1.1.1.39 | JDM601_RS09500 and JDM601_RS06105 | -

Subsystem: Pyruvate metabolism